Microbial metabolism in diverse environments - Halomonas aestuarii (part 1 of 2)
KEGG pathway hsi01120
Organism: Halomonas aestuarii (Prokaryotes > Bacteria > other Gammaproteobacteria > Halomonas)
Genes are placed on KEGG's reference pathway by orthology. The organism may not use every step.
Class: Pathway map

Benzoate degradation, benzoate => catechol / methylbenzoate => methylcatechol (module M00551, complete in this genome)
(1) Benzoate <=> (1R,6S)-1,6-Dihydroxycyclohexa-2,4-diene-1-carboxylate. Benzoate + NADH + H+ + Oxygen <=> (1R,6S)-1,6-Dihydroxycyclohexa-2,4-diene-1-carboxylate + NAD+ (R05621, EC 1.14.12.10). Catalysed by benzoate/toluate 1,2-dioxygenase subunit alpha: BOX17_05800, BOX17_05825; benzoate/toluate 1,2-dioxygenase subunit beta: BOX17_05795, BOX17_05820; benzoate/toluate 1,2-dioxygenase reductase component: BOX17_05815.
(2) (1R,6S)-1,6-Dihydroxycyclohexa-2,4-diene-1-carboxylate <=> Catechol. (1R,6S)-1,6-Dihydroxycyclohexa-2,4-diene-1-carboxylate + NAD+ <=> Catechol + NADH + CO2 + H+ (R00813, EC 1.3.1.25). Catalysed by dihydroxycyclohexadiene carboxylate dehydrogenase: benD (BOX17_05810).
(3) New starting compound: Toluate <=> cis-1,2-Dihydroxy-4-methylcyclohexa-3,5-diene-1-carboxylate. Toluate + Oxygen + NADH + H+ <=> cis-1,2-Dihydroxy-4-methylcyclohexa-3,5-diene-1-carboxylate + NAD+ (R05290, EC 1.14.12.-). Catalysed by benzoate/toluate 1,2-dioxygenase subunit alpha: BOX17_05800, BOX17_05825; benzoate/toluate 1,2-dioxygenase subunit beta: BOX17_05795, BOX17_05820; benzoate/toluate 1,2-dioxygenase reductase component: BOX17_05815.
(4) cis-1,2-Dihydroxy-4-methylcyclohexa-3,5-diene-1-carboxylate <=> 4-Methylcatechol. cis-1,2-Dihydroxy-4-methylcyclohexa-3,5-diene-1-carboxylate + NAD+ <=> 4-Methylcatechol + CO2 + NADH + H+ (R05292, EC 1.3.1.67). Catalysed by dihydroxycyclohexadiene carboxylate dehydrogenase: benD.
(5) New starting compound: o-Toluate <=> 1,2-Dihydroxy-6-methylcyclohexa-3,5-dienecarboxylate. o-Toluate + Oxygen + NADH + H+ <=> 1,2-Dihydroxy-6-methylcyclohexa-3,5-dienecarboxylate + NAD+ (R05428, EC 1.14.12.-). Catalysed by benzoate/toluate 1,2-dioxygenase subunit alpha: BOX17_05800, BOX17_05825; benzoate/toluate 1,2-dioxygenase subunit beta: BOX17_05795, BOX17_05820; benzoate/toluate 1,2-dioxygenase reductase component: BOX17_05815.
(6) 1,2-Dihydroxy-6-methylcyclohexa-3,5-dienecarboxylate <=> 2,3-Dihydroxytoluene. 1,2-Dihydroxy-6-methylcyclohexa-3,5-dienecarboxylate + NAD+ <=> 2,3-Dihydroxytoluene + NADH + CO2 + H+ (R05314, EC 1.3.1.68). Catalysed by dihydroxycyclohexadiene carboxylate dehydrogenase: benD.
(7) New starting compound: m-Methylbenzoate <=> 1,6-Dihydroxy-5-methylcyclohexa-2,4-dienecarboxylate. m-Methylbenzoate + NADH + Oxygen + H+ <=> 1,6-Dihydroxy-5-methylcyclohexa-2,4-dienecarboxylate + NAD+ (R05665, EC 1.14.12.-). Catalysed by benzoate/toluate 1,2-dioxygenase subunit alpha: BOX17_05800, BOX17_05825; benzoate/toluate 1,2-dioxygenase subunit beta: BOX17_05795, BOX17_05820; benzoate/toluate 1,2-dioxygenase reductase component: BOX17_05815.
(8) 1,6-Dihydroxy-5-methylcyclohexa-2,4-dienecarboxylate <=> 2,3-Dihydroxytoluene. 1,6-Dihydroxy-5-methylcyclohexa-2,4-dienecarboxylate + NAD+ <=> 2,3-Dihydroxytoluene + CO2 + NADH + H+ (R05309, EC 1.3.1.-). Catalysed by dihydroxycyclohexadiene carboxylate dehydrogenase: benD.

Methylcitrate cycle (module M00982, complete in this genome)
(1) Oxaloacetate + Propanoyl-CoA <=> 2-Methylcitrate. 2-Methylcitrate + CoA <=> Propanoyl-CoA + Oxaloacetate + H2O (R00931, EC 2.3.3.5). Catalysed by 2-methylcitrate synthase: BOX17_02770.
(2) 2-Methylcitrate <=> 2-Methyl-trans-aconitate. 2-Methylcitrate <=> 2-Methyl-trans-aconitate + H2O (R11263, EC 4.2.1.117). Catalysed by 2-methylcitrate dehydratase (2-methyl-trans-aconitate forming): BOX17_02765.
(3) 2-Methyl-trans-aconitate <=> (Z)-But-2-ene-1,2,3-tricarboxylate (R11264, EC 5.3.3.-). Catalysed by 2-methylaconitate isomerase: BOX17_02760.
  Alternative to steps 2-3: 2-Methylcitrate <=> (Z)-But-2-ene-1,2,3-tricarboxylate. 2-Methylcitrate <=> (Z)-But-2-ene-1,2,3-tricarboxylate + H2O (R04424, EC 4.2.1.79). Catalysed by 2-methylcitrate dehydratase: BOX17_02755.
(4) (Z)-But-2-ene-1,2,3-tricarboxylate <=> (2S,3R)-3-Hydroxybutane-1,2,3-tricarboxylate. (2S,3R)-3-Hydroxybutane-1,2,3-tricarboxylate <=> (Z)-But-2-ene-1,2,3-tricarboxylate + H2O (R04425, EC 4.2.1.99). Catalysed by aconitate hydratase 2 / 2-methylisocitrate dehydratase: BOX17_00115.
(5) (2S,3R)-3-Hydroxybutane-1,2,3-tricarboxylate <=> Succinate. (2S,3R)-3-Hydroxybutane-1,2,3-tricarboxylate <=> Pyruvate + Succinate (R00409, EC 4.1.3.30). Catalysed by isocitrate/methylisocitrate lyase: BOX17_12750; methylisocitrate lyase: BOX17_02775.
(6) Succinate <=> Fumarate. Quinone + Succinate <=> Hydroquinone + Fumarate (R02164, EC 1.3.5.1). Catalysed by succinate dehydrogenase flavoprotein subunit: BOX17_12560; succinate dehydrogenase iron-sulfur subunit: BOX17_12565; succinate dehydrogenase cytochrome b subunit: BOX17_12550; succinate dehydrogenase membrane anchor subunit: BOX17_12555.
(7) Fumarate <=> (S)-Malate. (S)-Malate <=> Fumarate + H2O (R01082, EC 4.2.1.2). Catalysed by fumarate hydratase, class I: BOX17_15735; fumarate hydratase, class II: aspA (BOX17_14370).
(8) (S)-Malate <=> Oxaloacetate. (S)-Malate + NAD+ <=> Oxaloacetate + NADH + H+ (R00342, EC 1.1.1.37). Catalysed by malate dehydrogenase: BOX17_03420.

Ectoine biosynthesis, aspartate => ectoine (module M00033, complete in this genome)
(1) L-Aspartate <=> 4-Phospho-L-aspartate. ATP + L-Aspartate <=> ADP + 4-Phospho-L-aspartate (R00480, EC 2.7.2.4). Catalysed by aspartate kinase: BOX17_08490, BOX17_10265.
(2) 4-Phospho-L-aspartate <=> L-Aspartate 4-semialdehyde. L-Aspartate 4-semialdehyde + Orthophosphate + NADP+ <=> 4-Phospho-L-aspartate + NADPH + H+ (R02291, EC 1.2.1.11). Catalysed by aspartate-semialdehyde dehydrogenase: BOX17_14060.
(3) L-Aspartate 4-semialdehyde <=> L-2,4-Diaminobutanoate. L-Glutamate + L-Aspartate 4-semialdehyde <=> 2-Oxoglutarate + L-2,4-Diaminobutanoate (R06977, EC 2.6.1.76). Catalysed by diaminobutyrate-2-oxoglutarate transaminase: BOX17_15515; L-2,4-diaminobutyrate transaminase: BOX17_04085.
(4) L-2,4-Diaminobutanoate <=> N(gamma)-Acetyldiaminobutyrate. L-2,4-Diaminobutanoate + Acetyl-CoA <=> N(gamma)-Acetyldiaminobutyrate + CoA (R06978, EC 2.3.1.178). Catalysed by L-2,4-diaminobutyric acid acetyltransferase: BOX17_15520.
(5) N(gamma)-Acetyldiaminobutyrate <=> Ectoine. N(gamma)-Acetyldiaminobutyrate <=> H2O + Ectoine (R06979, EC 4.2.1.108). Catalysed by L-ectoine synthase: BOX17_15510.

Pentose phosphate pathway, non-oxidative phase, fructose-6P => ribose-5P (module M00007, complete in this genome)
(1) D-Fructose 6-phosphate + D-Glyceraldehyde 3-phosphate <=> D-Erythrose 4-phosphate + D-Xylulose 5-phosphate (R01067, EC 2.2.1.1). Catalysed by transketolase: BOX17_06430.
(2) D-Erythrose 4-phosphate + D-Fructose 6-phosphate <=> Sedoheptulose 7-phosphate + D-Glyceraldehyde 3-phosphate. Sedoheptulose 7-phosphate + D-Glyceraldehyde 3-phosphate <=> D-Erythrose 4-phosphate + D-Fructose 6-phosphate (R08575, EC 2.2.1.2). Catalysed by transaldolase: BOX17_13400.
(3) Sedoheptulose 7-phosphate + D-Glyceraldehyde 3-phosphate <=> D-Ribose 5-phosphate + D-Xylulose 5-phosphate (R01641, EC 2.2.1.1). Catalysed by transketolase: BOX17_06430.
(4) D-Xylulose 5-phosphate <=> D-Ribulose 5-phosphate. D-Ribulose 5-phosphate <=> D-Xylulose 5-phosphate (R01529, EC 5.1.3.1). Catalysed by ribulose-phosphate 3-epimerase: BOX17_02885.
(5) D-Ribulose 5-phosphate <=> D-Ribose 5-phosphate. D-Ribose 5-phosphate <=> D-Ribulose 5-phosphate (R01056, EC 5.3.1.6). Catalysed by ribose 5-phosphate isomerase A: BOX17_08030.

Denitrification, nitrate => nitrogen (module M00529, complete in this genome)
(1) Nitrate <=> Nitrite. Nitrite + Acceptor + H2O <=> Nitrate + Reduced acceptor (R00798, EC 1.7.99.-). Catalysed by nitrate reductase / nitrite oxidoreductase, alpha subunit: BOX17_06980; nitrate reductase / nitrite oxidoreductase, beta subunit: BOX17_06975; nitrate reductase gamma subunit: BOX17_06965.
(2) Nitrite <=> Nitric oxide. Nitric oxide + H2O + Ferricytochrome c <=> Nitrite + Ferrocytochrome c + H+ (R00783, EC 1.7.2.1). Catalysed by nitrite reductase (NO-forming) / hydroxylamine reductase: BOX17_07135. Alternatively: Nitric oxide + H2O + Oxidized azurin <=> Nitrite + Reduced azurin + H+ (R00785, EC 1.7.2.1). Catalysed by nitrite reductase (NO-forming) / hydroxylamine reductase: BOX17_07135.
(3) Nitric oxide <=> Nitrous oxide. 2 Nitric oxide + 2 Ferrocytochrome c + 2 H+ <=> Nitrous oxide + 2 Ferricytochrome c + H2O (R00294, EC 1.7.2.5). Catalysed by nitric oxide reductase subunit C: BOX17_07060; nitric oxide reductase subunit B: BOX17_07055.
(4) Nitrous oxide <=> Nitrogen. Nitrogen + 2 Ferricytochrome c + H2O <=> Nitrous oxide + 2 Ferrocytochrome c + 2 H+ (R02804, EC 1.7.2.4). Catalysed by nitrous-oxide reductase: BOX17_07245.

Entner-Doudoroff pathway, glucose-6P => glyceraldehyde-3P + pyruvate (module M00008, complete in this genome)
(1) beta-D-Glucose 6-phosphate <=> D-Glucono-1,5-lactone 6-phosphate. beta-D-Glucose 6-phosphate + NADP+ <=> D-Glucono-1,5-lactone 6-phosphate + NADPH + H+ (R02736, EC 1.1.1.363, 1.1.1.49). Catalysed by glucose-6-phosphate 1-dehydrogenase: BOX17_03905.
(2) D-Glucono-1,5-lactone 6-phosphate <=> 6-Phospho-D-gluconate. D-Glucono-1,5-lactone 6-phosphate + H2O <=> 6-Phospho-D-gluconate (R02035, EC 3.1.1.31). Catalysed by 6-phosphogluconolactonase: BOX17_03900.
(3) 6-Phospho-D-gluconate <=> 2-Dehydro-3-deoxy-6-phospho-D-gluconate. 6-Phospho-D-gluconate <=> 2-Dehydro-3-deoxy-6-phospho-D-gluconate + H2O (R02036, EC 4.2.1.12). Catalysed by phosphogluconate dehydratase: BOX17_03875.
(4) 2-Dehydro-3-deoxy-6-phospho-D-gluconate <=> D-Glyceraldehyde 3-phosphate + Pyruvate (R05605, EC 4.1.2.14). Catalysed by 2-dehydro-3-deoxyphosphogluconate aldolase / (4S)-4-hydroxy-2-oxoglutarate aldolase: BOX17_03895.

Catechol ortho-cleavage, catechol => 3-oxoadipate (module M00568, complete in this genome)
(1) Catechol <=> cis,cis-Muconate. Catechol + Oxygen <=> cis,cis-Muconate (R00817, EC 1.13.11.1). Catalysed by catechol 1,2-dioxygenase: BOX17_05805, BOX17_05830.
(2) cis,cis-Muconate <=> (S)-5-Oxo-2,5-dihydrofuran-2-acetate (R06989, EC 5.5.1.1). Catalysed by muconate cycloisomerase: BOX17_05840.
(3) (S)-5-Oxo-2,5-dihydrofuran-2-acetate <=> 2-Oxo-2,3-dihydrofuran-5-acetate (R06990, EC 5.3.3.4). Catalysed by muconolactone D-isomerase: BOX17_05835.
(4) 2-Oxo-2,3-dihydrofuran-5-acetate <=> 3-Oxoadipate. 2-Oxo-2,3-dihydrofuran-5-acetate + H2O <=> 3-Oxoadipate (R02991, EC 3.1.1.24). Catalysed by 3-oxoadipate enol-lactonase: BOX17_05900.

Ectoine degradation, ectoine => aspartate (module M00919, complete in this genome)
(1) Ectoine <=> N(alpha)-Acetyl-L-2,4-diaminobutyrate. Ectoine + H2O <=> N(alpha)-Acetyl-L-2,4-diaminobutyrate (R09800, EC 3.5.4.44). Catalysed by ectoine hydrolase: BOX17_04125.
(2) N(alpha)-Acetyl-L-2,4-diaminobutyrate <=> L-2,4-Diaminobutanoate. N(alpha)-Acetyl-L-2,4-diaminobutyrate + H2O <=> L-2,4-Diaminobutanoate + Acetate (R09801, EC 3.5.1.125). Catalysed by N2-acetyl-L-2,4-diaminobutanoate deacetylase: BOX17_04120.
(3) L-2,4-Diaminobutanoate <=> L-Aspartate 4-semialdehyde. Reaction R06977 (BOX17_15515, BOX17_04085), as in step 3 of module M00033.
(4) L-Aspartate 4-semialdehyde <=> L-Aspartate. L-Aspartate 4-semialdehyde + NAD+ + H2O <=> L-Aspartate + NADH + H+ (R09805, EC 1.2.1.-). Catalysed by aspartate-semialdehyde dehydrogenase: BOX17_04090.

Phosphate acetyltransferase-acetate kinase pathway, acetyl-CoA => acetate (module M00579, complete in this genome)
(1) Acetyl-CoA <=> Acetyl phosphate. Acetyl-CoA + Orthophosphate <=> CoA + Acetyl phosphate (R00230, EC 2.3.1.8). Catalysed by phosphate acetyltransferase: BOX17_15865; phosphate acetyltransferase: BOX17_12105.
(2) Acetyl phosphate <=> Acetate. ATP + Acetate <=> ADP + Acetyl phosphate (R00315, EC 2.7.2.1). Catalysed by acetate kinase: BOX17_12110, BOX17_15870.

Reductive pentose phosphate cycle (Calvin cycle) (module M00165, partly present)
(1) CO2 + D-Ribulose 1,5-bisphosphate <=> 3-Phospho-D-glycerate. Reaction R00024. No gene is listed for this step.
(2) 3-Phospho-D-glycerate <=> 3-Phospho-D-glyceroyl phosphate. ATP + 3-Phospho-D-glycerate <=> ADP + 3-Phospho-D-glyceroyl phosphate (R01512, EC 2.7.2.3). Catalysed by phosphoglycerate kinase: BOX17_06445.
(3) 3-Phospho-D-glyceroyl phosphate <=> D-Glyceraldehyde 3-phosphate. D-Glyceraldehyde 3-phosphate + Orthophosphate + NAD+ <=> 3-Phospho-D-glyceroyl phosphate + NADH + H+ (R01061, EC 1.2.1.12). Catalysed by glyceraldehyde 3-phosphate dehydrogenase (phosphorylating): BOX17_08480, BOX17_13960.
(4) D-Glyceraldehyde 3-phosphate <=> Glycerone phosphate (R01015, EC 5.3.1.1). Catalysed by triosephosphate isomerase (TIM): BOX17_08625.
(5) D-Glyceraldehyde 3-phosphate + Glycerone phosphate <=> D-Fructose 1,6-bisphosphate. D-Fructose 1,6-bisphosphate <=> Glycerone phosphate + D-Glyceraldehyde 3-phosphate (R01068, EC 4.1.2.13). Catalysed by fructose-bisphosphate aldolase, class II: BOX17_06450; fructose-bisphosphate aldolase, class I: BOX17_06435.
(6) D-Fructose 1,6-bisphosphate <=> D-Fructose 6-phosphate. Reaction R00762. No gene is listed for this step.
(7) D-Fructose 6-phosphate + D-Glyceraldehyde 3-phosphate <=> D-Erythrose 4-phosphate + D-Xylulose 5-phosphate. Reaction R01067 (BOX17_06430), as in step 1 of module M00007.
(8) D-Erythrose 4-phosphate + Glycerone phosphate <=> Sedoheptulose 1,7-bisphosphate. Sedoheptulose 1,7-bisphosphate <=> Glycerone phosphate + D-Erythrose 4-phosphate (R01829, EC 4.1.2.13). Catalysed by fructose-bisphosphate aldolase, class II: BOX17_06450; fructose-bisphosphate aldolase, class I: BOX17_06435.
(9) From the product of step 7: D-Erythrose 4-phosphate + D-Fructose 6-phosphate <=> Sedoheptulose 7-phosphate + D-Glyceraldehyde 3-phosphate. Reaction R08575 (BOX17_13400), as in step 2 of module M00007.
(10) From the product of step 8: Sedoheptulose 1,7-bisphosphate <=> Sedoheptulose 7-phosphate. Reaction R01845. No gene is listed for this step.
(11) Sedoheptulose 7-phosphate + D-Glyceraldehyde 3-phosphate <=> D-Ribose 5-phosphate + D-Xylulose 5-phosphate. Reaction R01641 (BOX17_06430), as in step 3 of module M00007.
(12) D-Ribose 5-phosphate <=> D-Ribulose 5-phosphate. Reaction R01056 (BOX17_08030), as in step 5 of module M00007.
(13) From the product of step 11: D-Xylulose 5-phosphate <=> D-Ribulose 5-phosphate. Reaction R01529 (BOX17_02885), as in step 4 of module M00007.
(14) D-Ribulose 5-phosphate <=> D-Ribulose 1,5-bisphosphate. ATP + D-Ribulose 5-phosphate <=> ADP + D-Ribulose 1,5-bisphosphate (R01523, EC 2.7.1.19). Catalysed by phosphoribulokinase: BOX17_11375.

Pentose phosphate pathway (Pentose phosphate cycle) (module M00004, partly present)
(1) beta-D-Glucose 6-phosphate <=> D-Glucono-1,5-lactone 6-phosphate. Reaction R02736 (BOX17_03905), as in step 1 of module M00008. Alternatively: beta-D-Glucose 6-phosphate + NAD+ <=> D-Glucono-1,5-lactone 6-phosphate + NADH + H+ (R10907, EC 1.1.1.363). Catalysed by glucose-6-phosphate 1-dehydrogenase: BOX17_03905.
(2) D-Glucono-1,5-lactone 6-phosphate <=> 6-Phospho-D-gluconate. Reaction R02035 (BOX17_03900), as in step 2 of module M00008.
(3) 6-Phospho-D-gluconate <=> D-Ribulose 5-phosphate. Reaction R01528 or R10221. No gene is listed for this step.
(4) D-Ribulose 5-phosphate <=> D-Xylulose 5-phosphate. Reaction R01529 (BOX17_02885), as in step 4 of module M00007.
(5) From the product of step 3: D-Ribulose 5-phosphate <=> D-Ribose 5-phosphate. Reaction R01056 (BOX17_08030), as in step 5 of module M00007.
(6) D-Ribose 5-phosphate + D-Xylulose 5-phosphate <=> Sedoheptulose 7-phosphate + D-Glyceraldehyde 3-phosphate. Reaction R01641 (BOX17_06430), as in step 3 of module M00007.
(7) Sedoheptulose 7-phosphate + D-Glyceraldehyde 3-phosphate <=> D-Erythrose 4-phosphate + D-Fructose 6-phosphate. Reaction R08575 (BOX17_13400), as in step 2 of module M00007.
(8) D-Erythrose 4-phosphate + D-Xylulose 5-phosphate <=> D-Fructose 6-phosphate + D-Glyceraldehyde 3-phosphate. Reaction R01067 (BOX17_06430), as in step 1 of module M00007.
(9) D-Fructose 6-phosphate <=> alpha-D-Glucose 6-phosphate. alpha-D-Glucose 6-phosphate <=> D-Fructose 6-phosphate (R13199, EC 5.3.1.9). Catalysed by glucose-6-phosphate isomerase: BOX17_03270, BOX17_08465.
(10) alpha-D-Glucose 6-phosphate <=> beta-D-Glucose 6-phosphate (R02739, EC 5.1.3.15, 5.3.1.9). Catalysed by glucose-6-phosphate 1-epimerase: BOX17_03885; glucose-6-phosphate isomerase: BOX17_03270, BOX17_08465.

Reductive citrate cycle (Arnon-Buchanan cycle) (module M00173, partly present)
(1) Acetyl-CoA <=> Pyruvate. Reaction R01196 or R10866. No gene is listed for this step.
(2) Pyruvate <=> Phosphoenolpyruvate. ATP + Pyruvate + H2O <=> AMP + Phosphoenolpyruvate + Orthophosphate (R00199, EC 2.7.9.2). Catalysed by pyruvate, water dikinase: BOX17_00150, BOX17_01030.
(3) Phosphoenolpyruvate <=> Oxaloacetate. Orthophosphate + Oxaloacetate <=> H2O + Phosphoenolpyruvate + CO2 (R00345, EC 4.1.1.31). Catalysed by phosphoenolpyruvate carboxylase: BOX17_01195.
  Alternative to steps 2-3: Pyruvate <=> Oxaloacetate. ATP + Pyruvate + HCO3- <=> ADP + Orthophosphate + Oxaloacetate (R00344, EC 6.4.1.1). Catalysed by pyruvate carboxylase subunit A: BOX17_13900.
(4) Oxaloacetate <=> (S)-Malate. Reaction R00342 (BOX17_03420), as in step 8 of module M00982.
(5) (S)-Malate <=> Fumarate. Reaction R01082 (BOX17_15735, aspA), as in step 7 of module M00982.
(6) Fumarate <=> Succinate. Reaction R02164 (BOX17_12560, BOX17_12565, BOX17_12550, BOX17_12555), as in step 6 of module M00982.
(7) Succinate <=> Succinyl-CoA. ATP + Succinate + CoA <=> ADP + Orthophosphate + Succinyl-CoA (R00405, EC 6.2.1.5). Catalysed by succinyl-CoA synthetase alpha subunit: BOX17_12590; succinyl-CoA synthetase beta subunit: BOX17_12585.
(8) Succinyl-CoA <=> 2-Oxoglutarate. Reaction R01197. No gene is listed for this step.
(9) 2-Oxoglutarate <=> Isocitrate. Isocitrate + NADP+ <=> 2-Oxoglutarate + CO2 + NADPH + H+ (R00267, EC 1.1.1.42). Catalysed by isocitrate dehydrogenase: BOX17_11735, BOX17_12790, BOX17_12795.
(10) Isocitrate <=> cis-Aconitate. Isocitrate <=> cis-Aconitate + H2O (R01900, EC 4.2.1.3). Catalysed by aconitate hydratase: BOX17_09880, BOX17_10825; aconitate hydratase 2 / 2-methylisocitrate dehydratase: BOX17_00115.
(11) cis-Aconitate <=> Citrate. Citrate <=> cis-Aconitate + H2O (R01325, EC 4.2.1.3). Catalysed by aconitate hydratase: BOX17_09880, BOX17_10825; aconitate hydratase 2 / 2-methylisocitrate dehydratase: BOX17_00115.
(12) Citrate <=> (3S)-Citryl-CoA. Reaction R01322. No gene is listed for this step.
(13) (3S)-Citryl-CoA <=> Oxaloacetate + Acetyl-CoA. Reaction R00354. No gene is listed for this step.

Lysine degradation, bacteria, L-lysine => glutarate => succinate/acetyl-CoA (module M00957, partly present)
(1) L-Lysine <=> 5-Aminopentanamide. Reaction R00449. No gene is listed for this step.
(2) 5-Aminopentanamide <=> 5-Aminopentanoate. Reaction R02273. No gene is listed for this step.
(3) 5-Aminopentanoate <=> 5-Oxopentanoate. 5-Aminopentanoate + 2-Oxoglutarate <=> 5-Oxopentanoate + L-Glutamate (R02274, EC 2.6.1.48). Catalysed by 4-aminobutyrate aminotransferase / (S)-3-amino-2-methylpropionate transaminase / 5-aminovalerate transaminase: BOX17_12695.
(4) 5-Oxopentanoate <=> Glutarate. 5-Oxopentanoate + NAD+ + H2O <=> Glutarate + NADH + H+ (R02401, EC 1.2.1.20). Catalysed by succinate-semialdehyde dehydrogenase / glutarate-semialdehyde dehydrogenase: gabD (BOX17_12700), gabD (BOX17_13745).
(5) Glutarate + 2-Oxoglutarate <=> (S)-2-Hydroxyglutarate + Succinate. Glutarate + 2-Oxoglutarate + Oxygen <=> (S)-2-Hydroxyglutarate + Succinate + CO2 (R12216, EC 1.14.11.64). Catalysed by glutarate dioxygenase: BOX17_04720.
(6) (S)-2-Hydroxyglutarate <=> 2-Oxoglutarate. (S)-2-Hydroxyglutarate + Quinone <=> 2-Oxoglutarate + Hydroquinone (R12217, EC 1.1.5.13). Catalysed by (S)-2-hydroxyglutarate dehydrogenase: BOX17_04715, BOX17_15115.
(7) From the product of step 4: Glutarate <=> Glutaryl-CoA. Glutarate + Succinyl-CoA <=> Glutaryl-CoA + Succinate (R13035, EC 2.8.3.-). Catalysed by glutaryl-CoA transferase: BOX17_00160.
(8) Glutaryl-CoA <=> Crotonoyl-CoA. Glutaryl-CoA + Electron-transferring flavoprotein <=> Crotonoyl-CoA + Reduced electron-transferring flavoprotein + CO2 (R02488, EC 1.3.8.6). Catalysed by glutaryl-CoA dehydrogenase: BOX17_00165.
(9) Crotonoyl-CoA <=> (S)-3-Hydroxybutanoyl-CoA. (S)-3-Hydroxybutanoyl-CoA <=> Crotonoyl-CoA + H2O (R03026, EC 4.2.1.17). Catalysed by 3-hydroxyacyl-CoA dehydrogenase / enoyl-CoA hydratase / 3-hydroxybutyryl-CoA epimerase / enoyl-CoA isomerase: BOX17_02645.
(10) (S)-3-Hydroxybutanoyl-CoA <=> Acetoacetyl-CoA. (S)-3-Hydroxybutanoyl-CoA + NAD+ <=> Acetoacetyl-CoA + NADH + H+ (R01975, EC 1.1.1.35). Catalysed by 3-hydroxyacyl-CoA dehydrogenase / enoyl-CoA hydratase / 3-hydroxybutyryl-CoA epimerase / enoyl-CoA isomerase: BOX17_02645.
(11) Acetoacetyl-CoA <=> Acetyl-CoA. 2 Acetyl-CoA <=> CoA + Acetoacetyl-CoA (R00238, EC 2.3.1.16, 2.3.1.9). Catalysed by acetyl-CoA C-acetyltransferase: BOX17_08680, BOX17_13470, BOX17_13505; acetyl-CoA acyltransferase: fadA (BOX17_02640), BOX17_13270.

Formaldehyde assimilation, serine pathway (module M00346, partly present)
(1) Glycine <=> L-Serine. 5,10-Methylenetetrahydrofolate + Glycine + H2O <=> Tetrahydrofolate + L-Serine (R00945, EC 2.1.2.1). Catalysed by glycine hydroxymethyltransferase: glyA (BOX17_03710).
(2) L-Serine <=> Hydroxypyruvate. L-Serine + Glyoxylate <=> Hydroxypyruvate + Glycine (R00588, EC 2.6.1.45). Catalysed by alanine-glyoxylate transaminase / serine-glyoxylate transaminase / serine-pyruvate transaminase: BOX17_04485.
(3) Hydroxypyruvate <=> D-Glycerate. D-Glycerate + NAD+ <=> Hydroxypyruvate + NADH + H+ (R01388, EC 1.1.1.29, 1.1.1.81). Catalysed by glycerate dehydrogenase: BOX17_15690; glyoxylate/hydroxypyruvate reductase: BOX17_04130, BOX17_11710.
(4) D-Glycerate <=> 2-Phospho-D-glycerate. D-Glycerate + ATP <=> 2-Phospho-D-glycerate + ADP (R08572, EC 2.7.1.165). Catalysed by glycerate 2-kinase: BOX17_06110; glycerate 2-kinase: BOX17_04375.
(5) 2-Phospho-D-glycerate <=> Phosphoenolpyruvate. 2-Phospho-D-glycerate <=> Phosphoenolpyruvate + H2O (R00658, EC 4.2.1.11). Catalysed by enolase 1/2/3: BOX17_10220.
(6) Phosphoenolpyruvate <=> Oxaloacetate. Reaction R00345 (BOX17_01195), as in step 3 of module M00173.
(7) Oxaloacetate <=> (S)-Malate. Reaction R00342 (BOX17_03420), as in step 8 of module M00982.
(8) (S)-Malate <=> L-Malyl-CoA. Reaction R01256. No gene is listed for this step.
(9) L-Malyl-CoA <=> Glyoxylate. Reaction R00473. No gene is listed for this step.
(10) Glyoxylate <=> Glycine. Reaction R00588 (BOX17_04485), as in step 2 of module M00346.

Dimethylsulfoniopropionate (DMSP) degradation, demethylation pathway, DMSP => methanethiol (module M00990, partly present)
(1) S,S-Dimethyl-beta-propiothetin <=> 3-(Methylthio)propanoate. Reaction R10333. No gene is listed for this step.
(2) 3-(Methylthio)propanoate <=> 3-(Methylthio)propanoyl-CoA. ATP + 3-(Methylthio)propanoate + CoA <=> AMP + Diphosphate + 3-(Methylthio)propanoyl-CoA (R10820, EC 6.2.1.44). Catalysed by 3-(methylthio)propionyl---CoA ligase: BOX17_12240.
(3) 3-(Methylthio)propanoyl-CoA <=> 3-(Methylthio)acryloyl-CoA. 3-(Methylthio)propanoyl-CoA + Acceptor <=> 3-(Methylthio)acryloyl-CoA + Reduced acceptor (R11130, EC 1.3.99.41). Catalysed by 3-(methylsulfanyl)propanoyl-CoA dehydrogenase: BOX17_12235, BOX17_13585.
(4) 3-(Methylthio)acryloyl-CoA <=> Methanethiol + Acetaldehyde. Reaction R10936. No gene is listed for this step.

Further reactions
  Acetyl-CoA <=> Malonyl-CoA. ATP + Acetyl-CoA + HCO3- <=> ADP + Orthophosphate + Malonyl-CoA (R00742, EC 6.4.1.2). Catalysed by acetyl-CoA carboxylase, biotin carboxylase subunit: BOX17_13770; acetyl-CoA carboxylase carboxyl transferase subunit beta: BOX17_14090; acetyl-CoA carboxylase biotin carboxyl carrier protein: BOX17_13775.
  3-Hydroxypropionyl-CoA <=> Propenoyl-CoA. 3-Hydroxypropionyl-CoA <=> Propenoyl-CoA + H2O (R03045, EC 4.2.1.17). Catalysed by 3-hydroxyacyl-CoA dehydrogenase / enoyl-CoA hydratase / 3-hydroxybutyryl-CoA epimerase / enoyl-CoA isomerase: BOX17_02645.
  Propenoyl-CoA <=> Propanoyl-CoA. Propanoyl-CoA + NADP+ <=> Propenoyl-CoA + NADPH + H+ (R00919, EC 1.3.1.-). Catalysed by acrylyl-CoA reductase (NADPH): BOX17_13140.
  4-Hydroxy-2-oxopentanoate <=> Pyruvate + Acetaldehyde. Acetaldehyde + Pyruvate <=> 4-Hydroxy-2-oxopentanoate (R00750, EC 4.1.3.39). Catalysed by 4-hydroxy 2-oxovalerate aldolase: BOX17_14730.
  Acetoacetyl-CoA <=> (R)-3-Hydroxybutanoyl-CoA. (R)-3-Hydroxybutanoyl-CoA + NADP+ <=> Acetoacetyl-CoA + NADPH + H+ (R01977, EC 1.1.1.36). Catalysed by acetoacetyl-CoA reductase: BOX17_09605.
  Oxaloacetate + Acetyl-CoA <=> Citrate. Citrate + CoA <=> Acetyl-CoA + H2O + Oxaloacetate (R00351, EC 2.3.3.1, 2.3.3.5). Catalysed by citrate synthase: BOX17_12545; 2-methylcitrate synthase: BOX17_02770.
  Isocitrate <=> Oxalosuccinate. Isocitrate + NADP+ <=> Oxalosuccinate + NADPH + H+ (R01899, EC 1.1.1.42). Catalysed by isocitrate dehydrogenase: BOX17_11735, BOX17_12790, BOX17_12795.
  Oxalosuccinate <=> 2-Oxoglutarate. Oxalosuccinate <=> 2-Oxoglutarate + CO2 (R00268, EC 1.1.1.42). Catalysed by isocitrate dehydrogenase: BOX17_11735, BOX17_12790, BOX17_12795.
  2-Oxoglutarate <=> L-Glutamate. L-Glutamate + NADP+ + H2O <=> 2-Oxoglutarate + Ammonia + NADPH + H+ (R00248, EC 1.4.1.13, 1.4.1.3). Catalysed by glutamate dehydrogenase (NAD(P)+): BOX17_00460; glutamate synthase (NADPH) large chain: BOX17_10200; glutamate synthase (NADPH) small chain: BOX17_10205.
  L-Lysine <=> D-Lysine (R00460, EC 5.1.1.10). Catalysed by amino-acid racemase: BOX17_05065.
  D-Lysine <=> 6-Amino-2-oxohexanoate (R13034). Catalysed by D-lysine oxidase: BOX17_14910.
  2-Oxoadipate <=> (R)-2-Hydroxyglutarate. 2-Oxoadipate + Oxygen <=> (R)-2-Hydroxyglutarate + CO2 (R13011, EC 1.13.11.93). Catalysed by 2-oxoadipate dioxygenase/decarboxylase: BOX17_07745.
  (R)-2-Hydroxyglutarate <=> 2-Oxoglutarate (R13036, EC 1.1.-.-). Catalysed by (R)-2-hydroxyglutarate dehydrogenase: BOX17_02825.
  5-Carboxy-2-pentenoyl-CoA <=> (3S)-3-Hydroxyadipyl-CoA. 5-Carboxy-2-pentenoyl-CoA + H2O <=> (3S)-3-Hydroxyadipyl-CoA (R06942, EC 4.2.1.17). Catalysed by 3-hydroxyacyl-CoA dehydrogenase / enoyl-CoA hydratase / 3-hydroxybutyryl-CoA epimerase / enoyl-CoA isomerase: BOX17_02645.
  (3S)-3-Hydroxyadipyl-CoA <=> 3-Oxoadipyl-CoA. (3S)-3-Hydroxyadipyl-CoA + NAD+ <=> 3-Oxoadipyl-CoA + NADH + H+ (R06941, EC 1.1.1.157, 1.1.1.35). Catalysed by 3-hydroxybutyryl-CoA dehydrogenase: BOX17_12245; 3-hydroxyacyl-CoA dehydrogenase / enoyl-CoA hydratase / 3-hydroxybutyryl-CoA epimerase / enoyl-CoA isomerase: BOX17_02645.
  3-Oxoadipyl-CoA <=> Succinyl-CoA. Succinyl-CoA + Acetyl-CoA <=> CoA + 3-Oxoadipyl-CoA (R00829, EC 2.3.1.16, 2.3.1.174). Catalysed by acetyl-CoA acyltransferase: fadA, BOX17_13270; 3-oxoadipyl-CoA thiolase: BOX17_05905.
  Acetate <=> Acetyl-CoA. ATP + Acetate + CoA <=> AMP + Diphosphate + Acetyl-CoA (R00235, EC 6.2.1.1). Catalysed by acetyl-CoA synthetase: BOX17_10775, BOX17_11070, BOX17_13515.
  Formate + Tetrahydrofolate <=> 10-Formyltetrahydrofolate. Tetrahydrofolate + Formate + ATP <=> ADP + Orthophosphate + 10-Formyltetrahydrofolate (R00943, EC 6.3.4.3). Catalysed by formate--tetrahydrofolate ligase: BOX17_02065.
  10-Formyltetrahydrofolate <=> 5,10-Methenyltetrahydrofolate. 5,10-Methenyltetrahydrofolate + H2O <=> 10-Formyltetrahydrofolate + H+ (R01655, EC 3.5.4.9). Catalysed by methylenetetrahydrofolate dehydrogenase (NADP+) / methenyltetrahydrofolate cyclohydrolase: BOX17_14945.
  5,10-Methenyltetrahydrofolate <=> 5,10-Methylenetetrahydrofolate. 5,10-Methylenetetrahydrofolate + NADP+ <=> 5,10-Methenyltetrahydrofolate + NADPH (R01220, EC 1.5.1.5). Catalysed by methylenetetrahydrofolate dehydrogenase (NADP+) / methenyltetrahydrofolate cyclohydrolase: BOX17_14945.
  5,10-Methylenetetrahydrofolate <=> 5-Methyltetrahydrofolate. 5-Methyltetrahydrofolate + NAD+ <=> 5,10-Methylenetetrahydrofolate + NADH + H+ (R07168, EC 1.5.1.54). Catalysed by methylenetetrahydrofolate reductase (NADH): BOX17_02045, BOX17_06405.
  (2R)-3-Sulfolactate <=> 3-Sulfopyruvate. (2R)-3-Sulfolactate + NAD+ <=> 3-Sulfopyruvate + NADH + H+ (R07136, EC 1.1.1.37). Catalysed by malate dehydrogenase: BOX17_03420.
  3-Oxopropanoate <=> Acetyl-CoA. 3-Oxopropanoate + CoA + NAD+ <=> Acetyl-CoA + CO2 + NADH + H+ (R00705, EC 1.2.1.18, 1.2.1.27). Catalysed by malonate-semialdehyde dehydrogenase (acetylating) / methylmalonate-semialdehyde dehydrogenase: BOX17_04865, BOX17_11815, BOX17_16170.
  3-Oxopropanoate <=> Acetyl-CoA. 3-Oxopropanoate + CoA + NADP+ <=> Acetyl-CoA + CO2 + NADPH + H+ (R00706, EC 1.2.1.18). Catalysed by malonate-semialdehyde dehydrogenase (acetylating) / methylmalonate-semialdehyde dehydrogenase: BOX17_04865, BOX17_11815, BOX17_16170.
  D-Fructose 6-phosphate <=> D-Fructose 1,6-bisphosphate. ATP + D-Fructose 6-phosphate <=> ADP + D-Fructose 1,6-bisphosphate (R00756, EC 2.7.1.11). Catalysed by ATP-dependent phosphofructokinase / diphosphate-dependent phosphofructokinase: BOX17_13800.
  Oxaloacetate <=> Phosphoenolpyruvate. ATP + Oxaloacetate <=> ADP + Phosphoenolpyruvate + CO2 (R00341, EC 4.1.1.49). Catalysed by phosphoenolpyruvate carboxykinase (ATP): BOX17_03490.
  (S)-Malate <=> Pyruvate + CO2. (S)-Malate + NADP+ <=> Pyruvate + CO2 + NADPH + H+ (R00216, EC 1.1.1.40). Catalysed by malate dehydrogenase (oxaloacetate-decarboxylating)(NADP+): BOX17_10150.
  Sulfate <=> Adenylyl sulfate. ATP + Sulfate <=> Diphosphate + Adenylyl sulfate (R00529, EC 2.7.7.4). Catalysed by sulfate adenylyltransferase subunit 1: BOX17_03295; sulfate adenylyltransferase subunit 2: BOX17_03300.
  3'-Phosphoadenylyl sulfate <=> Sulfite. Thioredoxin + 3'-Phosphoadenylyl sulfate <=> Thioredoxin disulfide + Sulfite + Adenosine 3',5'-bisphosphate (R02021, EC 1.8.4.8). Catalysed by phosphoadenosine phosphosulfate reductase: BOX17_02790.
  Sulfite <=> Hydrogen sulfide. Hydrogen sulfide + 3 NADP+ + 3 H2O <=> Sulfite + 3 NADPH + 3 H+ (R00858, EC 1.8.1.2). Catalysed by sulfite reductase (NADPH) hemoprotein beta-component: BOX17_15415.
  Nitrate <=> Nitrite. Nitrate + Hydroquinone <=> Nitrite + Quinone + H2O (R09497, EC 1.7.5.1). Catalysed by nitrate reductase / nitrite oxidoreductase, alpha subunit: BOX17_06980; nitrate reductase / nitrite oxidoreductase, beta subunit: BOX17_06975; nitrate reductase gamma subunit: BOX17_06965.
  Thiosulfate <=> Tetrathionate. 2 Thiosulfate + 2 Ferricytochrome c <=> Tetrathionate + 2 Ferrocytochrome c (R00029, EC 1.8.2.2). Catalysed by thiosulfate dehydrogenase: BOX17_03600.
  Acetaldehyde <=> Acetate. Acetaldehyde + NAD+ + H2O <=> Acetate + NADH + H+ (R00710, EC 1.2.1.3). Catalysed by aldehyde dehydrogenase (NAD+): BOX17_07320.
  Acetaldehyde <=> Acetate. Acetaldehyde + NADP+ + H2O <=> Acetate + NADPH + H+ (R00711, EC 1.2.1.-). Catalysed by aldehyde dehydrogenase: BOX17_04240.
  Glycolate <=> Glyoxylate. Glycolate + NADP+ <=> Glyoxylate + NADPH + H+ (R00465, EC 1.1.1.79). Catalysed by glyoxylate/hydroxypyruvate reductase: BOX17_04130, BOX17_11710.
  Glycolate <=> Glyoxylate. Glycolate + Oxygen <=> Glyoxylate + Hydrogen peroxide (R00475, EC 1.1.3.15). Catalysed by glycolate dehydrogenase FAD-linked subunit: BOX17_04530; glycolate dehydrogenase FAD-binding subunit: BOX17_04535; glycolate dehydrogenase iron-sulfur subunit: BOX17_04540.
  Glycolate <=> Glyoxylate. Glycolate + Acceptor <=> Glyoxylate + Reduced acceptor (R00476, EC 1.1.99.14). Catalysed by glycolate dehydrogenase FAD-linked subunit: BOX17_04530; glycolate dehydrogenase FAD-binding subunit: BOX17_04535; glycolate dehydrogenase iron-sulfur subunit: BOX17_04540.
  Glycolate <=> Glyoxylate. Glycolate + NAD+ <=> Glyoxylate + NADH + H+ (R00717, EC 1.1.1.29). Catalysed by glycerate dehydrogenase: BOX17_15690.
  (S)-Malate <=> Glyoxylate. (S)-Malate + CoA <=> Acetyl-CoA + H2O + Glyoxylate (R00472, EC 2.3.3.9). Catalysed by malate synthase: BOX17_08260.
  Pyruvate <=> Phosphoenolpyruvate. ATP + Pyruvate <=> ADP + Phosphoenolpyruvate (R00200, EC 2.7.1.40). Catalysed by pyruvate kinase: BOX17_04370, BOX17_08475.
  Pyruvate <=> Acetyl-CoA. Pyruvate + CoA + NAD+ <=> Acetyl-CoA + CO2 + NADH + H+ (R00209, EC 1.2.1.104). Catalysed by pyruvate dehydrogenase E1 component subunit alpha: BOX17_10770; pyruvate dehydrogenase E1 component subunit beta: BOX17_10765; pyruvate dehydrogenase E1 component: BOX17_11025; dihydrolipoyl dehydrogenase: BOX17_10600, BOX17_12580; pyruvate dehydrogenase E2 component (dihydrolipoyllysine-residue acetyltransferase): BOX17_10760, BOX17_11030.
  Succinate semialdehyde <=> Succinate. Succinate semialdehyde + NAD+ + H2O <=> Succinate + NADH + H+ (R00713, EC 1.2.1.16). Catalysed by succinate-semialdehyde dehydrogenase / glutarate-semialdehyde dehydrogenase: gabD.
